One subsystem of JX_bin_31_pep (JianfengLiu1/Biohydrogen_GEMs_iMeta), a genome-scale metabolic model of an organism or community that the file does not name: 4 reactions and 1 gene.
The model file names no subsystems; reactions are grouped by the subsystem or pathway that their identifiers have in BiGG, VMH, KEGG or MetaCyc, so a group may be only a fragment of its pathway.

1. Acyl-CoA dehydrogenase (butanoyl-CoA), EC 1.3.1.44, 1.3.1.9, 1.3.99.2
   Crotonoyl-CoA + H+ + NADH → Butanoyl-CoA + NAD+  (cytosol)
   Genes: JX_bin_31_GM000169
   KEGG R01171; MetaNetX MNXR95305

2. Acyl-CoA dehydrogenase (hexanoyl-CoA), EC 1.3.1.44
   H+ + Trans-Hex-2-enoyl-CoA + NADH ⇌ Hexanoyl-CoA (n-C6:0CoA) + NAD+  (cytosol)
   Genes: JX_bin_31_GM000169
   MetaNetX MNXR95308

3. Acyl-CoA dehydrogenase (octanoyl-CoA), EC 1.3.99.3
   NAD+ + Octanoyl-CoA (n-C8:0CoA) ⇌ H+ + NADH + Trans-Oct-2-enoyl-CoA  (cytosol)
   Genes: JX_bin_31_GM000169
   MetaNetX MNXR95310

4. Acyl-CoA dehydrogenase (tetradecanoyl-CoA), EC 1.3.99.3
   NAD+ + Tetradecanoyl-CoA (n-C14:0CoA) ⇌ H+ + NADH + Trans-Tetradec-2-enoyl-CoA  (cytosol)
   Genes: JX_bin_31_GM000169
   MetaNetX MNXR95315

Subsystem: Fatty Acid Degradation